AGORA2 Helicobacter pylori NQ4161: Tryptophan metabolism
Organism: Helicobacter pylori NQ4161
13 reactions and 20 genes.
Reactions are grouped by the subsystem they have in other AGORA2 strains.

1. Acetyl Coenzyme A C-Acetyltransferase (ACACT1r), EC 2.3.1.9
   2 Acetyl-CoA <=> Acetoacetyl-CoA + CoA  (cytoplasm)
   Genes: AYS35_RS02085 or AYS35_RS02085 or WP_001006984.1

2. 2-Aminomuconate Reductase (AMCOXO), EC 1.5.1.-
   2-aminomuconate(2-) + H2O + H+ + NADPH => 2-oxoadipate(2-) + NADP+ + Ammonium  (cytoplasm)
   Genes: WP_001169387.1

3. anthranilate synthase (ANS), EC 4.1.3.27
   chorismate + L-glutamine => anthranilate + L-glutamate + H+ + Pyruvate  (cytoplasm)
   Genes: 992030.3.1442_2.peg or 992030.3.1443_1.peg

4. anthranilate phosphoribosyltransferase (ANPRT), EC 2.4.2.18
   anthranilate + 5-Phospho-alpha-D-ribose 1-diphosphate => Diphosphate + N-(5-Phospho-D-ribosyl)anthranilate  (cytoplasm)
   Genes: 992030.3.1441_5.peg

5. phosphoribosylanthranilate isomerase (PRAI), EC 5.3.1.24
   N-(5-Phospho-D-ribosyl)anthranilate <=> 1-(2-Carboxyphenylamino)-1-deoxy-D-ribulose 5-phosphate  (cytoplasm)
   Genes: 992030.3.1440_9_6.peg

6. indole-3-glycerol-phosphate synthase (IGPS), EC 4.1.1.48
   1-(2-Carboxyphenylamino)-1-deoxy-D-ribulose 5-phosphate + H+ => C-(3-Indolyl)-glycerol 3-phosphate + CO2 + H2O  (cytoplasm)
   Genes: 992030.3.1440_9_6.peg

7. tryptophan synthase (indoleglycerol phosphate) (TRPS1), EC 4.2.1.20
   C-(3-Indolyl)-glycerol 3-phosphate + L-serine => Glyceraldehyde 3-phosphate + H2O + L-tryptophan  (cytoplasm)
   Genes: 992030.3.1438_10.peg or 992030.3.1439_11.peg

8. (1S,2R)-1-C-(indol-3-yl)glycerol 3-phosphate (TRPS3r), EC 4.2.1.20
   C-(3-Indolyl)-glycerol 3-phosphate <=> Glyceraldehyde 3-phosphate + Indole  (cytoplasm)
   Genes: (AYS35_RS06820 and AYS35_RS06825) or AYS35_RS01060

9. tryptophan synthase (indole) (TRPS2), EC 4.2.1.122, 4.2.1.20
   Indole + L-serine => H2O + L-tryptophan  (cytoplasm)
   Genes: (AYS35_RS06825 and AYS35_RS06820) or AYS35_RS01060

10. anthranilate synthase 2 (ANS2), EC 4.1.3.27
   chorismate + Ammonium => anthranilate + H2O + H+ + Pyruvate  (cytoplasm)
   Genes: AYS35_RS06845 and AYS35_RS06840

11. 5-(2-Formylethyl)-4,6-dihydroxypicolinate: NADP+ Oxidoreductase (FEDHPNTOR)
   5-(beta-Formylethyl)-4,6-dihydroxypicolinate + H2O + NADP+ <=> 5-(beta-Carboxyethyl)-4,6-dihydroxypicolinate + 2 H+ + NADPH  (cytoplasm)
   Genes: WP_000860862.1 or AYS35_RS06335

12. 5-(2-Formylethyl)-4,6-dihydroxypicolinate: NAD+ Oxidoreductase (FEDHPOR)
   5-(beta-Formylethyl)-4,6-dihydroxypicolinate + H2O + NAD+ <=> 5-(beta-Carboxyethyl)-4,6-dihydroxypicolinate + 2 H+ + NADH  (cytoplasm)
   Genes: AYS35_RS06335 or WP_000860862.1

13. Catalase (HMR_4227), EC 1.11.1.6
   2 3-hydroxyanthranilate + 4 O2 => Cinnavalininate + 2 Hydrogen peroxide + 4 H+ + 2 superoxide  (cytoplasm)
   Genes: WP_000247314.1 or AYS35_RS04390 or WP_000719550.1 or AYS35_RS02970

Genes: AYS35_RS02085, WP_001006984.1, WP_001169387.1, 992030.3.1441_5.peg, 992030.3.1442_2.peg, 992030.3.1443_1.peg, AYS35_RS06845, AYS35_RS06840, WP_000860862.1, AYS35_RS06335, WP_000247314.1, AYS35_RS04390, WP_000719550.1, AYS35_RS02970, 992030.3.1440_9_6.peg, 992030.3.1438_10.peg, 992030.3.1439_11.peg, AYS35_RS06825, AYS35_RS06820, AYS35_RS01060